Glycerophospholipid metabolism in an organism or community that the file does not name
Subsystem of C_bolteae (behzadk/ParaGEM), a genome-scale metabolic model of an organism or community that the file does not name. It holds 118 reactions and 19 genes.
The model file names no subsystems; reactions are grouped by the subsystem or pathway that their identifiers have in BiGG, VMH, KEGG or MetaCyc, so a group may be only a fragment of its pathway.

reaction | equation | compartment | EC | gene rule | PMID
ACPPAT140: Acyl-(acyl carrier protein):phosphate acyltransferase (C14:0) | H+ + Myristoyl-ACP (n-C14:0ACP) + Phosphate → Acyl carrier protein + Tetradecanoyl-phosphate (n-C14:0) | cytosol | - | - | -
APG3PAT140: Acyl-phosphate:glycerol-3-phosphate acyltransferase (C14:0) | Glycerol 3-phosphate + Tetradecanoyl-phosphate (n-C14:0) → 1-tetradecanoyl-sn-glycerol 3-phosphate + H+ + Phosphate | cytosol | - | EDP15850_1 | -
AGPAT140: 1-tetradecanoyl-sn-glycerol 3-phosphate O-acyltransferase (n-C14:0) | 1-tetradecanoyl-sn-glycerol 3-phosphate + Myristoyl-ACP (n-C14:0ACP) → Acyl carrier protein + 1,2-ditetradecanoyl-sn-glycerol 3-phosphate | cytosol | 2.3.1.51 | EDP13365_1 or EDP17971_1 | -
DASYN140: CDP-diacylglycerol synthetase (n-C14:0) | CTP + H+ + 1,2-ditetradecanoyl-sn-glycerol 3-phosphate → CDP-1,2-ditetradecanoylglycerol + Diphosphate | cytosol | 2.7.7.41 | EDP13845_1 or EDP14816_1 | -
PGSA140: Phosphatidylglycerol synthase (n-C14:0) | CDP-1,2-ditetradecanoylglycerol + Glycerol 3-phosphate → CMP + H+ + Phosphatidylglycerophosphate (ditetradecanoyl, n-C14:0) | cytosol | - | EDP15828_1 or EDP17379_1 | -
PGPP140: Phosphatidylglycerol phosphate phosphatase (n-C14:0) | H2O + Phosphatidylglycerophosphate (ditetradecanoyl, n-C14:0) → Phosphatidylglycerol (ditetradecanoyl, n-C14:0) + Phosphate | cytosol | - | - | -
PSSA140: Phosphatidylserine syntase (n-C14:0) | CDP-1,2-ditetradecanoylglycerol + L-Serine → CMP + H+ + Phosphatidylserine (ditetradecanoyl, n-C14:0) | cytosol | - | EDP13883_1 | -
PSD140: Phosphatidylserine decarboxylase (n-C14:0) | H+ + Phosphatidylserine (ditetradecanoyl, n-C14:0) → CO2 + Phosphatidylethanolamine (ditetradecanoyl, n-C14:0) | cytosol | - | EDP13884_1 | -
APH140: Acylphosphatase (C14:0) | H2O + Tetradecanoyl-phosphate (n-C14:0) → 2 H+ + Phosphate + Tetradecanoate (n-C14:0) | cytosol | - | EDP19195_1 | -
ACPPAT141: Acyl-(acyl carrier protein):phosphate acyltransferase (C14:1) | H+ + Phosphate + Cis-tetradec-7-enoyl-[acyl-carrier protein] (n-C14:1) → Acyl carrier protein + Tetradecanoyl-phosphate (n-C14:1) | cytosol | - | - | -
APG3PAT141: Acyl-phosphate:glycerol-3-phosphate acyltransferase (C14:1) | Glycerol 3-phosphate + Tetradecanoyl-phosphate (n-C14:1) → 1-tetradec-7-enoyl-sn-glycerol 3-phosphate + H+ + Phosphate | cytosol | - | EDP15850_1 | -
AGPAT141: 1-tetradec-7-enoyl-sn-glycerol 3-phosphate O-acyltransferase (n-C14:1) | 1-tetradec-7-enoyl-sn-glycerol 3-phosphate + Cis-tetradec-7-enoyl-[acyl-carrier protein] (n-C14:1) → Acyl carrier protein + 1,2-ditetradec-7-enoyl-sn-glycerol 3-phosphate | cytosol | 2.3.1.51 | EDP13365_1 | -
DASYN141: CDP-diacylglycerol synthetase (n-C14:1) | CTP + H+ + 1,2-ditetradec-7-enoyl-sn-glycerol 3-phosphate → CDP-1,2-ditetradec-7-enoylglycerol + Diphosphate | cytosol | 2.7.7.41 | EDP13845_1 | -
PGSA141: Phosphatidylglycerol synthase (n-C14:1) | CDP-1,2-ditetradec-7-enoylglycerol + Glycerol 3-phosphate → CMP + H+ + Phosphatidylglycerophosphate (ditetradec-7-enoyl, n-C14:1) | cytosol | - | EDP17379_1 | -
PGPP141: Phosphatidylglycerol phosphate phosphatase (n-C14:1) | H2O + Phosphatidylglycerophosphate (ditetradec-7-enoyl, n-C14:1) → Phosphatidylglycerol (ditetradec-7-enoyl, n-C14:1) + Phosphate | cytosol | - | - | -
APH141: Acylphosphatase (C14:1) | H2O + Tetradecanoyl-phosphate (n-C14:1) → 2 H+ + Phosphate + Tetradecenoate (n-C14:1) | cytosol | - | EDP19195_1 | -
2AGPEAT141: 2-acyl-glycerophospho-ethanolamine acyltransferase (n-C14:1) | 2-Acyl-sn-glycero-3-phosphoethanolamine (n-C14:1) + ATP + Tetradecenoate (n-C14:1) → AMP + Phosphatidylethanolamine (ditetradec-7-enoyl, n-C14:1) + Diphosphate | cytosol | - | - | -
ACPPAT160: Acyl-(acyl carrier protein):phosphate acyltransferase (C16:0) | H+ + Palmitoyl-ACP (n-C16:0ACP) + Phosphate → Acyl carrier protein + Hexadecanoyl-phosphate (n-C16:0) | cytosol | - | - | -
APG3PAT160: Acyl-phosphate:glycerol-3-phosphate acyltransferase (C16:0) | Glycerol 3-phosphate + Hexadecanoyl-phosphate (n-C16:0) → 1-hexadecanoyl-sn-glycerol 3-phosphate + H+ + Phosphate | cytosol | - | EDP15850_1 | -
AGPAT160: 1-hexadecanoyl-sn-glycerol 3-phosphate O-acyltransferase (n-C16:0) | 1-hexadecanoyl-sn-glycerol 3-phosphate + Palmitoyl-ACP (n-C16:0ACP) → Acyl carrier protein + 1,2-dihexadecanoyl-sn-glycerol 3-phosphate | cytosol | 2.3.1.51 | EDP13365_1 or EDP17971_1 | -
DASYN160: CDP-diacylglycerol synthetase (n-C16:0) | CTP + H+ + 1,2-dihexadecanoyl-sn-glycerol 3-phosphate → CDP-1,2-dihexadecanoylglycerol + Diphosphate | cytosol | 2.7.7.41 | EDP13845_1 or EDP14816_1 | -
PGSA160: Phosphatidylglycerol synthase (n-C16:0) | CDP-1,2-dihexadecanoylglycerol + Glycerol 3-phosphate → CMP + H+ + Phosphatidylglycerophosphate (dihexadecanoyl, n-C16:0) | cytosol | 2.7.8.5 | EDP15828_1 or EDP17379_1 | -
PGPP160: Phosphatidylglycerol phosphate phosphatase (n-C16:0) | H2O + Phosphatidylglycerophosphate (dihexadecanoyl, n-C16:0) → Phosphatidylglycerol (dihexadecanoyl, n-C16:0) + Phosphate | cytosol | 3.1.3.27 | - | -
PSSA160: Phosphatidylserine syntase (n-C16:0) | CDP-1,2-dihexadecanoylglycerol + L-Serine → CMP + H+ + Phosphatidylserine (dihexadecanoyl, n-C16:0) | cytosol | 2.7.8.8 | EDP13883_1 | -
PSD160: Phosphatidylserine decarboxylase (n-C16:0) | H+ + Phosphatidylserine (dihexadecanoyl, n-C16:0) → CO2 + Phosphatidylethanolamine (dihexadecanoyl, n-C16:0) | cytosol | 4.1.1.65 | EDP13884_1 | -
APH160: Acylphosphatase (C16:0) | H2O + Hexadecanoyl-phosphate (n-C16:0) → 2 H+ + Hexadecanoate (n-C16:0) + Phosphate | cytosol | - | EDP19195_1 | -
ACPPAT161: Acyl-(acyl carrier protein):phosphate acyltransferase (C16:1) | H+ + Cis-hexadec-9-enoyl-[acyl-carrier protein] (n-C16:1) + Phosphate → Acyl carrier protein + Hexadecanoyl-phosphate (n-C16:1) | cytosol | - | - | -
APG3PAT161: Acyl-phosphate:glycerol-3-phosphate acyltransferase (C16:1) | Glycerol 3-phosphate + Hexadecanoyl-phosphate (n-C16:1) → 1-hexadec-9-enoyl-sn-glycerol 3-phosphate + H+ + Phosphate | cytosol | - | EDP15850_1 | -
AGPAT161: 1-hexadec-7-enoyl-sn-glycerol 3-phosphate O-acyltransferase (n-C16:1) | 1-hexadec-9-enoyl-sn-glycerol 3-phosphate + Cis-hexadec-9-enoyl-[acyl-carrier protein] (n-C16:1) → Acyl carrier protein + 1,2-dihexadec-9-enoyl-sn-glycerol 3-phosphate | cytosol | 2.3.1.51 | EDP13365_1 or EDP17971_1 | -
DASYN161: CDP-diacylglycerol synthetase (n-C16:1) | CTP + H+ + 1,2-dihexadec-9-enoyl-sn-glycerol 3-phosphate → CDP-1,2-dihexadec-9-enoylglycerol + Diphosphate | cytosol | 2.7.7.41 | EDP13845_1 or EDP14816_1 | -
PGSA161: Phosphatidylglycerol synthase (n-C16:1) | CDP-1,2-dihexadec-9-enoylglycerol + Glycerol 3-phosphate → CMP + H+ + Phosphatidylglycerophosphate (dihexadec-9-enoyl, n-C16:1) | cytosol | 2.7.8.5 | EDP15828_1 or EDP17379_1 | -
PGPP161: Phosphatidylglycerol phosphate phosphatase (n-C16:1) | H2O + Phosphatidylglycerophosphate (dihexadec-9-enoyl, n-C16:1) → Phosphatidylglycerol (dihexadec-9-enoyl, n-C16:1) + Phosphate | cytosol | 3.1.3.27 | - | -
PSSA161: Phosphatidylserine syntase (n-C16:1) | CDP-1,2-dihexadec-9-enoylglycerol + L-Serine → CMP + H+ + Phosphatidylserine (dihexadec-9-enoyl, n-C16:1) | cytosol | 2.7.8.8 | EDP13883_1 | -
PSD161: Phosphatidylserine decarboxylase (n-C16:1) | H+ + Phosphatidylserine (dihexadec-9-enoyl, n-C16:1) → CO2 + Phosphatidylethanolamine (dihexadec-9enoyl, n-C16:1) | cytosol | 4.1.1.65 | EDP13884_1 | -
APH161: Acylphosphatase (C16:1) | H2O + Hexadecanoyl-phosphate (n-C16:1) → 2 H+ + Hexadecenoate (n-C16:1) + Phosphate | cytosol | - | EDP19195_1 | -
ACPPAT180: Acyl-(acyl carrier protein):phosphate acyltransferase (C18:0) | H+ + Octadecanoyl-ACP (n-C18:0ACP) + Phosphate → Acyl carrier protein + Octadecanoyl-phosphate (n-C18:0) | cytosol | - | - | -
APG3PAT180: Acyl-phosphate:glycerol-3-phosphate acyltransferase (C18:0) | Glycerol 3-phosphate + Octadecanoyl-phosphate (n-C18:0) → 1-octadecanoyl-sn-glycerol 3-phosphate + H+ + Phosphate | cytosol | - | EDP15850_1 | -
AGPAT180: 1-octadecanoyl-sn-glycerol 3-phosphate O-acyltransferase (n-C18:0) | 1-octadecanoyl-sn-glycerol 3-phosphate + Octadecanoyl-ACP (n-C18:0ACP) → Acyl carrier protein + 1,2-dioctadecanoyl-sn-glycerol 3-phosphate | cytosol | 2.3.1.51 | EDP13365_1 or EDP17971_1 | -
DASYN180: CDP-diacylglycerol synthetase (n-C18:0) | CTP + H+ + 1,2-dioctadecanoyl-sn-glycerol 3-phosphate → CDP-1,2-dioctadecanoylglycerol + Diphosphate | cytosol | 2.7.7.41 | EDP13845_1 or EDP14816_1 | -
PGSA180: Phosphatidylglycerol synthase (n-C18:0) | CDP-1,2-dioctadecanoylglycerol + Glycerol 3-phosphate → CMP + H+ + Phosphatidylglycerophosphate (dioctadecanoyl, n-C18:0) | cytosol | 2.7.8.5 | EDP15828_1 or EDP17379_1 | -
PGPP180: Phosphatidylglycerol phosphate phosphatase (n-C18:0) | H2O + Phosphatidylglycerophosphate (dioctadecanoyl, n-C18:0) → Phosphatidylglycerol (dioctadecanoyl, n-C18:0) + Phosphate | cytosol | 3.1.3.27 | - | -
PSSA180: Phosphatidylserine syntase (n-C18:0) | CDP-1,2-dioctadecanoylglycerol + L-Serine → CMP + H+ + Phosphatidylserine (dioctadecanoyl, n-C18:0) | cytosol | 2.7.8.8 | EDP13883_1 | -
PSD180: Phosphatidylserine decarboxylase (n-C18:0) | H+ + Phosphatidylserine (dioctadecanoyl, n-C18:0) → CO2 + Phosphatidylethanolamine (dioctadecanoyl, n-C18:0) | cytosol | 4.1.1.65 | EDP13884_1 | -
APH180: Acylphosphatase (C18:0) | H2O + Octadecanoyl-phosphate (n-C18:0) → 2 H+ + Octadecanoate (n-C18:0) + Phosphate | cytosol | - | EDP19195_1 | -
ACPPAT181: Acyl-(acyl carrier protein):phosphate acyltransferase (C18:1) | H+ + Cis-octadec-11-enoyl-[acyl-carrier protein] (n-C18:1) + Phosphate → Acyl carrier protein + Octadecanoyl-phosphate (n-C18:1) | cytosol | - | - | -
APH181: Acylphosphatase (C18:1) | H2O + Octadecanoyl-phosphate (n-C18:1) → 2 H+ + Octadecenoate (n-C18:1) + Phosphate | cytosol | - | EDP19195_1 | -
ALR4x: Aldose reductase (acetol) | Acetol + H+ + NADH → (R)-Propane-1,2-diol + NAD+ | cytosol | - | EDP15236_1 | -
DAGK120: Diacylglycerol kinase (n-C12:0) | 1,2-Diacyl-sn-glycerol (didodecanoyl, n-C12:0) + ATP → ADP + H+ + 1,2-didodecanoyl-sn-glycerol 3-phosphate | cytosol | - | EDP16853_1 | -
DASYN120: CDP-diacylglycerol synthetase (n-C12:0) | CTP + H+ + 1,2-didodecanoyl-sn-glycerol 3-phosphate → CDP-1,2-didodecanoylglycerol + Diphosphate | cytosol | 2.7.7.41 | EDP13845_1 or EDP14816_1 | -
PGSA120: Phosphatidylglycerol synthase (n-C12:0) | CDP-1,2-didodecanoylglycerol + Glycerol 3-phosphate → CMP + H+ + Phosphatidylglycerophosphate (didodecanoyl, n-C12:0) | cytosol | 2.7.8.5 | EDP15828_1 or EDP17379_1 | -
PGPP120: Phosphatidylglycerol phosphate phosphatase (n-C14:0) | H2O + Phosphatidylglycerophosphate (didodecanoyl, n-C12:0) → Phosphatidylglycerol (didodecanoyl, n-C12:0) + Phosphate | cytosol | 3.1.3.27 | - | -
PSSA120: Phosphatidylserine syntase (n-C12:0) | CDP-1,2-didodecanoylglycerol + L-Serine → CMP + H+ + Phosphatidylserine (didodecanoyl, n-C12:0) | cytosol | 2.7.8.8 | EDP13883_1 | -
PSD120: Phosphatidylserine decarboxylase (n-C12:0) | H+ + Phosphatidylserine (didodecanoyl, n-C12:0) → CO2 + Phosphatidylethanolamine (didodecanoyl, n-C12:0) | cytosol | 4.1.1.65 | EDP13884_1 | -
DAGK141: Diacylglycerol kinase (n-C14:1) | 1,2-Diacyl-sn-glycerol (ditetradec-7-enoyl, n-C14:1) + ATP → ADP + H+ + 1,2-ditetradec-7-enoyl-sn-glycerol 3-phosphate | cytosol | - | EDP16853_1 | -
DAGK181: Diacylglycerol kinase (n-C18:1) | 1,2-Diacyl-sn-glycerol (dioctadec-11-enoyl, n-C18:1) + ATP → ADP + H+ + 1,2-dioctadec-11-enoyl-sn-glycerol 3-phosphate | cytosol | - | EDP16853_1 | -
DASYN181: CDP-diacylglycerol synthetase (n-C18:1) | CTP + H+ + 1,2-dioctadec-11-enoyl-sn-glycerol 3-phosphate → CDP-1,2-dioctadec-11-enoylglycerol + Diphosphate | cytosol | 2.7.7.41 | EDP13845_1 or EDP14816_1 | -
PGSA181: Phosphatidylglycerol synthase (n-C18:1) | CDP-1,2-dioctadec-11-enoylglycerol + Glycerol 3-phosphate → CMP + H+ + Phosphatidylglycerophosphate (dioctadec-11-enoyl, n-C18:1) | cytosol | 2.7.8.5 | EDP15828_1 or EDP17379_1 | -
PGPP181: Phosphatidylglycerol phosphate phosphatase (n-C18:1) | H2O + Phosphatidylglycerophosphate (dioctadec-11-enoyl, n-C18:1) → Phosphatidylglycerol (dioctadec-11-enoyl, n-C18:1) + Phosphate | cytosol | 3.1.3.27 | - | -
PSSA181: Phosphatidylserine syntase (n-C18:1) | CDP-1,2-dioctadec-11-enoylglycerol + L-Serine → CMP + H+ + Phosphatidylserine (dioctadec-11-enoyl, n-C18:1) | cytosol | 2.7.8.8 | EDP13883_1 | -
PSD181: Phosphatidylserine decarboxylase (n-C18:1) | H+ + Phosphatidylserine (dioctadec-11-enoyl, n-C18:1) → CO2 + Phosphatidylethanolamine (dioctadec-11-enoyl, n-C18:1) | cytosol | 4.1.1.65 | EDP13884_1 | -
GPDDA5pp: Glycerophosphodiester phosphodiesterase (Glycerophosphoinositol) | Sn-Glycero-3-phospho-1-inositol + H2O → Glycerol 3-phosphate + H+ + Myo-Inositol | periplasm | 3.1.4.44 | - | -
LPLIPAL2E161: Lysophospholipase L2 (2-acylglycerophosphoethanolamine, n-C16:1) | 2-Acyl-sn-glycero-3-phosphoethanolamine (n-C16:1) + H2O → Sn-Glycero-3-phosphoethanolamine + H+ + Hexadecenoate (n-C16:1) | cytosol | - | - | -
GPDDA2: Glycerophosphodiester phosphodiesterase (Glycerophosphoethanolamine) | Sn-Glycero-3-phosphoethanolamine + H2O → Ethanolamine + Glycerol 3-phosphate + H+ | cytosol | 3.1.4.46 | EDP14875_1 or EDP15160_1 or EDP18001_1 | -
G3PAT120: Glycerol-3-phosphate acyltransferase (C12:0) | Dodecanoyl-ACP (n-C12:0ACP) + Glycerol 3-phosphate → 1-dodecanoyl-sn-glycerol 3-phosphate + Acyl carrier protein | cytosol | 2.3.1.15 | EDP16757_1 | -
AGPAT120: 1-tetradecanoyl-sn-glycerol 3-phosphate O-acyltransferase (n-C12:0) | 1-dodecanoyl-sn-glycerol 3-phosphate + Dodecanoyl-ACP (n-C12:0ACP) → Acyl carrier protein + 1,2-didodecanoyl-sn-glycerol 3-phosphate | cytosol | 2.3.1.51 | EDP13365_1 or EDP17971_1 | -
G3PAT140: Glycerol-3-phosphate acyltransferase (C14:0) | Glycerol 3-phosphate + Myristoyl-ACP (n-C14:0ACP) → 1-tetradecanoyl-sn-glycerol 3-phosphate + Acyl carrier protein | cytosol | 2.3.1.15 | EDP16757_1 | -
G3PAT160: Glycerol-3-phosphate acyltransferase (C16:0) | Glycerol 3-phosphate + Palmitoyl-ACP (n-C16:0ACP) → 1-hexadecanoyl-sn-glycerol 3-phosphate + Acyl carrier protein | cytosol | 2.3.1.15 | EDP16757_1 | -
G3PAT161: Glycerol-3-phosphate acyltransferase (C16:1) | Glycerol 3-phosphate + Cis-hexadec-9-enoyl-[acyl-carrier protein] (n-C16:1) → 1-hexadec-9-enoyl-sn-glycerol 3-phosphate + Acyl carrier protein | cytosol | 2.3.1.15 | EDP16757_1 | -
G3PAT180: Glycerol-3-phosphate acyltransferase (C18:0) | Glycerol 3-phosphate + Octadecanoyl-ACP (n-C18:0ACP) → 1-octadecanoyl-sn-glycerol 3-phosphate + Acyl carrier protein | cytosol | 2.3.1.15 | EDP16757_1 | -
G3PAT181: Glycerol-3-phosphate acyltransferase (C18:1) | Glycerol 3-phosphate + Cis-octadec-11-enoyl-[acyl-carrier protein] (n-C18:1) → 1-octadec-11-enoyl-sn-glycerol 3-phosphate + Acyl carrier protein | cytosol | 2.3.1.15 | EDP16757_1 | -
AGPAT181: 1-octadec-7-enoyl-sn-glycerol 3-phosphate O-acyltransferase (n-C18:1) | 1-octadec-11-enoyl-sn-glycerol 3-phosphate + Cis-octadec-11-enoyl-[acyl-carrier protein] (n-C18:1) → Acyl carrier protein + 1,2-dioctadec-11-enoyl-sn-glycerol 3-phosphate | cytosol | 2.3.1.51 | EDP13365_1 or EDP17971_1 | -
G3PD1: Glycerol-3-phosphate dehydrogenase (NAD) | Glycerol 3-phosphate + NAD+ ⇌ Dihydroxyacetone phosphate + H+ + NADH | cytosol | 1.1.1.94 | EDP14715_1 or EDP15849_1 | -
PGPP120pp: Phosphatidylglycerol phosphate phosphatase (periplasm, n-C14:0) | H2O + Phosphatidylglycerophosphate (didodecanoyl, n-C12:0) → Phosphatidylglycerol (didodecanoyl, n-C12:0) + Phosphate | periplasm | 3.1.3.27 | - | -
CLPNS120pp: Cardiolipin synthase (periplasmic, n-C12:0) | 2 Phosphatidylglycerol (didodecanoyl, n-C12:0) ⇌ Cardiolipin (tetradodecanoyl, n-C12:0) + Glycerol | periplasm | - | EDP16139_1 | -
CLPNH120pp: Cardiolipin hydrolase (periplasm, n-C12:0) | Cardiolipin (tetradodecanoyl, n-C12:0) + H2O → H+ + 1,2-didodecanoyl-sn-glycerol 3-phosphate + Phosphatidylglycerol (didodecanoyl, n-C12:0) | periplasm | - | - | -
PAPA120pp: Phosphatidate phosphatase (periplasmic, n-C12:0) | H2O + 1,2-didodecanoyl-sn-glycerol 3-phosphate → 1,2-Diacyl-sn-glycerol (didodecanoyl, n-C12:0) + Phosphate | periplasm | - | - | -
CLPNS140pp: Cardiolipin synthase (periplasmic, n-C14:0) | 2 Phosphatidylglycerol (ditetradecanoyl, n-C14:0) ⇌ Cardiolipin (tetratetradecanoyl, n-C14:0) + Glycerol | periplasm | - | EDP16139_1 | -
CLPNH140pp: Cardiolipin hydrolase (periplasm, n-C14:0) | Cardiolipin (tetratetradecanoyl, n-C14:0) + H2O → H+ + 1,2-ditetradecanoyl-sn-glycerol 3-phosphate + Phosphatidylglycerol (ditetradecanoyl, n-C14:0) | periplasm | - | - | -
PLIPA2A140pp: Phospholipase A2 (phosphatidate, n-C14:0) (periplasm) | H2O + 1,2-ditetradecanoyl-sn-glycerol 3-phosphate → 1-tetradecanoyl-sn-glycerol 3-phosphate + H+ + Tetradecanoate (n-C14:0) | periplasm | 3.1.1.4 | - | -
LPLIPAL1A140pp: Lysophospholipase L1 (2-acylglycerophosphotidate, n-C14:0) (periplasm) | 1-tetradecanoyl-sn-glycerol 3-phosphate + H2O → Glycerol 3-phosphate + H+ + Tetradecanoate (n-C14:0) | periplasm | 3.1.1.5 | - | -
CLPNS141pp: Cardiolipin synthase (periplasmic, n-C14:1) | 2 Phosphatidylglycerol (ditetradec-7-enoyl, n-C14:1) ⇌ Cardiolipin (tetratetradec-7-enoyl, n-C14:1) + Glycerol | periplasm | - | EDP16139_1 | -
CLPNH141pp: Cardiolipin hydrolase (periplasm, n-C14:1) | Cardiolipin (tetratetradec-7-enoyl, n-C14:1) + H2O → H+ + 1,2-ditetradec-7-enoyl-sn-glycerol 3-phosphate + Phosphatidylglycerol (ditetradec-7-enoyl, n-C14:1) | periplasm | - | - | -
PAPA141pp: Phosphatidate phosphatase (periplasmic, n-C14:1) | H2O + 1,2-ditetradec-7-enoyl-sn-glycerol 3-phosphate → 1,2-Diacyl-sn-glycerol (ditetradec-7-enoyl, n-C14:1) + Phosphate | periplasm | - | - | -
PLIPA2A141pp: Phospholipase A2 (phosphatidate, n-C14:1) (periplasm) | H2O + 1,2-ditetradec-7-enoyl-sn-glycerol 3-phosphate → 1-tetradec-7-enoyl-sn-glycerol 3-phosphate + H+ + Tetradecenoate (n-C14:1) | periplasm | 3.1.1.4 | - | -
LPLIPAL1A141pp: Lysophospholipase L1 (2-acylglycerophosphotidate, n-C14:1) (periplasm) | 1-tetradec-7-enoyl-sn-glycerol 3-phosphate + H2O → Glycerol 3-phosphate + H+ + Tetradecenoate (n-C14:1) | periplasm | 3.1.1.5 | - | -
CLPNS160pp: Cardiolipin synthase (periplasmic, n-C16:0) | 2 Phosphatidylglycerol (dihexadecanoyl, n-C16:0) ⇌ Cardiolipin (tetrahexadecanoyl, n-C16:0) + Glycerol | periplasm | - | EDP16139_1 | -
CLPNH160pp: Cardiolipin hydrolase (periplasm, n-C16:0) | Cardiolipin (tetrahexadecanoyl, n-C16:0) + H2O → H+ + 1,2-dihexadecanoyl-sn-glycerol 3-phosphate + Phosphatidylglycerol (dihexadecanoyl, n-C16:0) | periplasm | - | - | -
PLIPA2A160pp: Phospholipase A2 (phosphatidate, n-C16:0) (periplasm) | H2O + 1,2-dihexadecanoyl-sn-glycerol 3-phosphate → 1-hexadecanoyl-sn-glycerol 3-phosphate + H+ + Hexadecanoate (n-C16:0) | periplasm | 3.1.1.4 | - | -
LPLIPAL1A160pp: Lysophospholipase L1 (2-acylglycerophosphotidate, n-C16:0) (periplasm) | 1-hexadecanoyl-sn-glycerol 3-phosphate + H2O → Glycerol 3-phosphate + H+ + Hexadecanoate (n-C16:0) | periplasm | 3.1.1.5 | - | -
CLPNS161pp: Cardiolipin synthase (periplasmic, n-C16:1) | 2 Phosphatidylglycerol (dihexadec-9-enoyl, n-C16:1) ⇌ Cardiolipin (tetrahexadec-9-enoyl, n-C16:1) + Glycerol | periplasm | - | EDP16139_1 | -
CLPNH161pp: Cardiolipin hydrolase (periplasm, n-C16:1) | Cardiolipin (tetrahexadec-9-enoyl, n-C16:1) + H2O → H+ + 1,2-dihexadec-9-enoyl-sn-glycerol 3-phosphate + Phosphatidylglycerol (dihexadec-9-enoyl, n-C16:1) | periplasm | - | - | -
PLIPA2A161pp: Phospholipase A2 (phosphatidate, n-C16:1) (periplasm) | H2O + 1,2-dihexadec-9-enoyl-sn-glycerol 3-phosphate → 1-hexadec-9-enoyl-sn-glycerol 3-phosphate + H+ + Hexadecenoate (n-C16:1) | periplasm | - | - | -
LPLIPAL1A161pp: Lysophospholipase L1 (2-acylglycerophosphotidate, n-C16:1) (periplasm) | 1-hexadec-9-enoyl-sn-glycerol 3-phosphate + H2O → Glycerol 3-phosphate + H+ + Hexadecenoate (n-C16:1) | periplasm | - | - | -
CLPNS180pp: Cardiolipin synthase (periplasmic, n-C18:0) | 2 Phosphatidylglycerol (dioctadecanoyl, n-C18:0) ⇌ Cardiolipin (tetraoctadecanoyl, n-C18:0) + Glycerol | periplasm | - | EDP16139_1 | -
CLPNH180pp: Cardiolipin hydrolase (periplasm, n-C18:0) | Cardiolipin (tetraoctadecanoyl, n-C18:0) + H2O → H+ + 1,2-dioctadecanoyl-sn-glycerol 3-phosphate + Phosphatidylglycerol (dioctadecanoyl, n-C18:0) | periplasm | - | - | -
PLIPA2A180pp: Phospholipase A2 (phosphatidate, n-C18:0) (periplasm) | H2O + 1,2-dioctadecanoyl-sn-glycerol 3-phosphate → 1-octadecanoyl-sn-glycerol 3-phosphate + H+ + Octadecanoate (n-C18:0) | periplasm | 3.1.1.4 | - | -
LPLIPAL1A180pp: Lysophospholipase L1 (2-acylglycerophosphotidate, n-C18:0) (periplasm) | 1-octadecanoyl-sn-glycerol 3-phosphate + H2O → Glycerol 3-phosphate + H+ + Octadecanoate (n-C18:0) | periplasm | 3.1.1.5 | - | -
CLPNS181pp: Cardiolipin synthase (periplasmic, n-C18:1) | 2 Phosphatidylglycerol (dioctadec-11-enoyl, n-C18:1) ⇌ Cardiolipin (tetraoctadec-11-enoyl, n-C18:1) + Glycerol | periplasm | - | EDP16139_1 | -
CLPNH181pp: Cardiolipin hydrolase (periplasm, n-C18:1) | Cardiolipin (tetraoctadec-11-enoyl, n-C18:1) + H2O → H+ + 1,2-dioctadec-11-enoyl-sn-glycerol 3-phosphate + Phosphatidylglycerol (dioctadec-11-enoyl, n-C18:1) | periplasm | - | - | -
PAPA181pp: Phosphatidate phosphatase (periplasmic, n-C18:1) | H2O + 1,2-dioctadec-11-enoyl-sn-glycerol 3-phosphate → 1,2-Diacyl-sn-glycerol (dioctadec-11-enoyl, n-C18:1) + Phosphate | periplasm | - | - | -
PGPP140pp: Phosphatidylglycerol phosphate phosphatase (periplasm, n-C14:0) | H2O + Phosphatidylglycerophosphate (ditetradecanoyl, n-C14:0) → Phosphatidylglycerol (ditetradecanoyl, n-C14:0) + Phosphate | periplasm | - | - | -
PGPP141pp: Phosphatidylglycerol phosphate phosphatase (periplasm, n-C14:1) | H2O + Phosphatidylglycerophosphate (ditetradec-7-enoyl, n-C14:1) → Phosphatidylglycerol (ditetradec-7-enoyl, n-C14:1) + Phosphate | periplasm | - | - | -
PGPP160pp: Phosphatidylglycerol phosphate phosphatase (periplasm, n-C16:0) | H2O + Phosphatidylglycerophosphate (dihexadecanoyl, n-C16:0) → Phosphatidylglycerol (dihexadecanoyl, n-C16:0) + Phosphate | periplasm | 3.1.3.27 | - | -
PGPP161pp: Phosphatidylglycerol phosphate phosphatase (periplasm, n-C16:1) | H2O + Phosphatidylglycerophosphate (dihexadec-9-enoyl, n-C16:1) → Phosphatidylglycerol (dihexadec-9-enoyl, n-C16:1) + Phosphate | periplasm | 3.1.3.27 | - | -
PGPP180pp: Phosphatidylglycerol phosphate phosphatase (periplasm, n-C18:0) | H2O + Phosphatidylglycerophosphate (dioctadecanoyl, n-C18:0) → Phosphatidylglycerol (dioctadecanoyl, n-C18:0) + Phosphate | periplasm | 3.1.3.27 | - | -
PGPP181pp: Phosphatidylglycerol phosphate phosphatase (periplasm, n-C18:1) | H2O + Phosphatidylglycerophosphate (dioctadec-11-enoyl, n-C18:1) → Phosphatidylglycerol (dioctadec-11-enoyl, n-C18:1) + Phosphate | periplasm | 3.1.3.27 | - | -
PLIPA1E141pp: Phospholipase A1 (phosphatidylethanolamine, n-C14:1) (periplasm) | H2O + Phosphatidylethanolamine (ditetradec-7-enoyl, n-C14:1) → 2-Acyl-sn-glycero-3-phosphoethanolamine (n-C14:1) + H+ + Tetradecenoate (n-C14:1) | periplasm | - | - | -
PLIPA1E161pp: Phospholipase A1 (phosphatidylethanolamine, n-C16:1) (periplasm) | H2O + Phosphatidylethanolamine (dihexadec-9enoyl, n-C16:1) → 2-Acyl-sn-glycero-3-phosphoethanolamine (n-C16:1) + H+ + Hexadecenoate (n-C16:1) | periplasm | - | - | -
PLIPA2E120pp: Phospholipase A2 (phosphatidylethanolamine, n-C12:0) (periplasm) | H2O + Phosphatidylethanolamine (didodecanoyl, n-C12:0) → 1-Acyl-sn-glycero-3-phosphoethanolamine (n-C12:0) + Dodecanoate (n-C12:0) + H+ | periplasm | - | - | -
LPLIPAL1E120pp: Lysophospholipase L1 (2-acylglycerophosphoethanolamine, n-C12:0) (periplasm) | 1-Acyl-sn-glycero-3-phosphoethanolamine (n-C12:0) + H2O → Dodecanoate (n-C12:0) + Sn-Glycero-3-phosphoethanolamine + H+ | periplasm | - | - | -
PLIPA2E140pp: Phospholipase A2 (phosphatidylethanolamine, n-C14:0) (periplasm) | H2O + Phosphatidylethanolamine (ditetradecanoyl, n-C14:0) → 1-Acyl-sn-glycero-3-phosphoethanolamine (n-C14:0) + H+ + Tetradecanoate (n-C14:0) | periplasm | - | - | -
LPLIPAL1E140pp: Lysophospholipase L1 (2-acylglycerophosphoethanolamine, n-C14:0) (periplasm) | 1-Acyl-sn-glycero-3-phosphoethanolamine (n-C14:0) + H2O → Sn-Glycero-3-phosphoethanolamine + H+ + Tetradecanoate (n-C14:0) | periplasm | - | - | -
PLIPA2E160pp: Phospholipase A2 (phosphatidylethanolamine, n-C16:0) (periplasm) | H2O + Phosphatidylethanolamine (dihexadecanoyl, n-C16:0) → 1-Acyl-sn-glycero-3-phosphoethanolamine (n-C16:0) + H+ + Hexadecanoate (n-C16:0) | periplasm | - | - | -
LPLIPAL1E160pp: Lysophospholipase L1 (2-acylglycerophosphoethanolamine, n-C16:0) (periplasm) | 1-Acyl-sn-glycero-3-phosphoethanolamine (n-C16:0) + H2O → Sn-Glycero-3-phosphoethanolamine + H+ + Hexadecanoate (n-C16:0) | periplasm | - | - | -
PLIPA2E180pp: Phospholipase A2 (phosphatidylethanolamine, n-C18:0) (periplasm) | H2O + Phosphatidylethanolamine (dioctadecanoyl, n-C18:0) → 1-Acyl-sn-glycero-3-phosphoethanolamine (n-C18:0) + H+ + Octadecanoate (n-C18:0) | periplasm | - | - | -
LPLIPAL1E180pp: Lysophospholipase L1 (2-acylglycerophosphoethanolamine, n-C18:0) (periplasm) | 1-Acyl-sn-glycero-3-phosphoethanolamine (n-C18:0) + H2O → Sn-Glycero-3-phosphoethanolamine + H+ + Octadecanoate (n-C18:0) | periplasm | - | - | -
PLIPA2E181pp: Phospholipase A2 (phosphatidylethanolamine, n-C18:1) (periplasm) | H2O + Phosphatidylethanolamine (dioctadec-11-enoyl, n-C18:1) → 1-Acyl-sn-glycero-3-phosphoethanolamine (n-C18:1) + H+ + Octadecenoate (n-C18:1) | periplasm | - | - | -
LPLIPAL1E181pp: Lysophospholipase L1 (2-acylglycerophosphoethanolamine, n-C18:1) (periplasm) | 1-Acyl-sn-glycero-3-phosphoethanolamine (n-C18:1) + H2O → Sn-Glycero-3-phosphoethanolamine + H+ + Octadecenoate (n-C18:1) | periplasm | - | - | -

Genes: EDP13365_1, EDP17971_1, EDP15236_1, EDP15850_1, EDP19195_1, EDP16139_1, EDP16853_1, EDP13845_1, EDP14816_1, EDP16757_1, EDP14715_1, EDP15849_1, EDP14875_1, EDP15160_1, EDP18001_1, EDP15828_1, EDP17379_1, EDP13884_1, EDP13883_1